Path2Models BMID000000142054: beta-Alanine metabolism
Organism: Lactobacillus casei (strain LC2W)
2 reactions and 1 gene.
The model assigns no subsystems; reactions are grouped by the KEGG pathway of their KEGG reaction, so a group may be only a fragment of its pathway. Arrows are two-way because the pipeline did not curate directions.

reaction | equation | compartment | EC | gene rule | PMID
MNXR3607_i: 3-Oxopropanoate:NAD+ oxidoreductase (decarboxylating, CoA-acetylating) | CoA + 3-oxopropanoate + NAD(+) <-> NADH(2-) + CO(2) + acetyl-CoA(4-) | intracellular | 1.2.1.-, 1.2.1.18, 1.2.1.27 | LC2W_0208 | -
MNXR5704_i: 3-Oxopropanoate:NADP+ oxidoreductase (decarboxylating, CoA-acetylating) | CO(2) + acetyl-CoA(4-) + NADPH <-> CoA + 3-oxopropanoate + NADP(+) | intracellular | 1.2.1.-, 1.2.1.18 | LC2W_0208 | -